De Novo Triacylglycerol Biosynthesis TG(18:1(11Z)/22:0/22:0) (SMP0075081, PW076097)

Organism: Bos taurus
Category: Metabolite Pathway / Metabolic

Steps
1. NADH + Dihydroxyacetone phosphate + Hydrogen Ion => NAD + Glycerol 3-phosphate; enzyme: Glycerol-3-phosphate dehydrogenase [NAD(+)], cytoplasmic (GPD1)
2. Glycerol 3-phosphate + cis-Vaccenoyl-CoA => Coenzyme A + LPA(18:1(11Z)/0:0); enzyme: Dihydroxyacetone phosphate acyltransferase (GNPAT)
3. Transport: LPA(18:1(11Z)/0:0) [Mitochondrial Outer Membrane] => LPA(18:1(11Z)/0:0) [Endoplasmic Reticulum Membrane]
4. Docosanoyl-CoA + LPA(18:1(11Z)/0:0) => Coenzyme A + PA(18:1(11Z)/22:0); enzyme: 1-acyl-sn-glycerol-3-phosphate acyltransferase alpha (AGPAT1)
5. PA(18:1(11Z)/22:0) + Water => DG(18:1(11Z)/22:0/0:0) + Phosphate; enzyme: Lipin 1 (LPIN1)
6. DG(18:1(11Z)/22:0/0:0) + Docosanoyl-CoA => Coenzyme A + TG(18:1(11Z)/22:0/22:0); enzyme: Diacylglycerol O-acyltransferase 1 (DGAT1)

Linked pathways
Glycolysis via Dihydroxyacetone phosphate

Proteins
Glycerol-3-phosphate dehydrogenase [NAD(+)], cytoplasmic (GPD1, Q5EA88); Dihydroxyacetone phosphate acyltransferase (GNPAT, A4IF87); Lipin 1 (LPIN1, E1BPE8); Diacylglycerol O-acyltransferase 1 (DGAT1, Q8MK44); 1-acyl-sn-glycerol-3-phosphate acyltransferase alpha (AGPAT1, Q95JH2)

Metabolites
Coenzyme A; DG(18:1(11Z)/22:0/0:0); Dihydroxyacetone phosphate; Docosanoyl-CoA; Glycerol 3-phosphate; Hydrogen Ion; LPA(18:1(11Z)/0:0); NAD; NADH; PA(18:1(11Z)/22:0); Phosphate; TG(18:1(11Z)/22:0/22:0); Water; cis-Vaccenoyl-CoA

Summary
A triglyceride (TG, triacylglycerol, TAG, or triacylglyceride) is an ester derived from glycerol and three fatty acids. Triglycerides are the main constituents of body fat in humans and other animals, as well as vegetable fat. They are also present in the blood to enable the bidirectional transference of adipose fat and blood glucose from the liver, and are a major component of human skin oils (Wikipedia). De novo biosynthesis of triglycerides is also known as the phosphatidic acid pathway, and it is mainly associated with the liver and adipose tissue. All membrane-localized enzymes are coloured dark green in the image. First, dihydroxyacetone phosphate (or glycerone phosphate) from glycolysis is used by the cytosolic enzyme glycerol-3-phosphate dehydrogenase [NAD(+)] to synthesize sn-glycerol 3-phosphate. Second, the mitochondrial outer membrane enzyme glycerol-3-phosphate acyltransferase esterifies an acyl-group to the sn-1 position of sn-glycerol 3-phosphate to form 1-acyl-sn-glycerol 3-phosphate (lysophosphatidic acid or LPA). The next three steps are localized to the endoplasmic reticulum membrane. The enzyme 1-acyl-sn-glycerol-3-phosphate acyltransferase converts LPA into phosphatidic acid (1,2-diacyl-sn-glycerol 3-phosphate) by esterifying an acyl-group to the sn-2 position of the glycerol backbone. Next, magnesium-dependent phosphatidate phosphatase catalyzes the conversion of phosphatidic acid into diacylglycerol. Last, the enzyme diacylglycerol O-acyltransferase synthesizes triacylglycerol from diacylglycerol and a fatty acyl-CoA.

References
PMID 8944226, PMID 16305752, PMID 11860120, PMID 19393038, PMID 11827942, PMID 12077321